Purine and Pyrimidine Biosynthesis in Escherichia coli (genome 562.54943)
Subsystem of BiGGr 562_54943, a genome-scale metabolic model of Escherichia coli (genome 562.54943). It holds 26 reactions and 21 genes.
The model file names no subsystems; reactions are grouped by the subsystem or pathway that their identifiers have in BiGG, VMH, KEGG or MetaCyc, so a group may be only a fragment of its pathway.

reaction | equation | compartment | EC | gene rule | PMID
DHORTS: dihydroorotase | (S)-dihydroorotate + H2O ⇌ N-carbamoyl-L-aspartate(2-) + hydron | cytosol | 3.5.2.3 | PLFGEGPH_00960 | -
OMPDC: orotidine-5'-phosphate decarboxylase | hydron + orotidine 5'-phosphate(3-) → CO2 + uridine 5'-monophosphate(2-) | cytosol | 4.1.1.23 | PLFGEGPH_01186 | -
GMPR: GMP reductase | guanosine 5'-monophosphate(2-) + 2 hydron + NADPH(4-) → IMP(2-) + NADP(3-) + ammonium | cytosol | 1.7.1.7 | PLFGEGPH_00098 | -
IMPC: IMP cyclohydrolase | H2O + IMP(2-) ⇌ 5-formamido-1-(5-phospho-D-ribosyl)imidazole-4-carboxamide(2-) | cytosol | 2.1.2.3, 3.5.4.10 | PLFGEGPH_03924 | -
AICART: phosphoribosylaminoimidazolecarboxamide formyltransferase | (6R)-10-formyltetrahydrofolate(2-) + 5-amino-1-(5-phospho-D-ribosyl)imidazole-4-carboxamide(2-) ⇌ 5-formamido-1-(5-phospho-D-ribosyl)imidazole-4-carboxamide(2-) + (6S)-5,6,7,8-tetrahydrofolate(2-) | cytosol | 2.1.2.3 | PLFGEGPH_03924 | -
GARFT: phosphoribosylglycinamide formyltransferase | (6R)-10-formyltetrahydrofolate(2-) + N(1)-(5-phospho-beta-D-ribosyl)glycinamide(1-) ⇌ N(2)-formyl-N(1)-(5-phospho-beta-D-ribosyl)glycinamide(2-) + hydron + (6S)-5,6,7,8-tetrahydrofolate(2-) | cytosol | 2.1.2.2 | PLFGEGPH_02420 | -
PRFGS: phosphoribosylformylglycinamidine synthase | ATP(4-) + N(2)-formyl-N(1)-(5-phospho-beta-D-ribosyl)glycinamide(2-) + L-glutamine + H2O → ADP(3-) + 2-formamido-N(1)-(5-O-phosphonato-beta-D-ribosyl)acetamidine + L-glutamate(1-) + hydron + phosphate | cytosol | 6.3.5.3 | PLFGEGPH_02478 | -
PRAGSr: phosphoribosylglycinamide synthase | ATP(4-) + glycine + 5-phospho-beta-D-ribosylaminium(1-) ⇌ ADP(3-) + N(1)-(5-phospho-beta-D-ribosyl)glycinamide(1-) + hydron + phosphate | cytosol | 6.3.4.13 | PLFGEGPH_03923 | -
GART: GAR transformylase-T | ATP(4-) + formate + N(1)-(5-phospho-beta-D-ribosyl)glycinamide(1-) → ADP(3-) + N(2)-formyl-N(1)-(5-phospho-beta-D-ribosyl)glycinamide(2-) + hydron + phosphate | cytosol | 2.1.2, 2.1.2.- | PLFGEGPH_01761 | -
IMPD: IMP dehydrogenase | H2O + IMP(2-) + NAD(1-) → hydron + NADH(2-) + 5'-xanthylate(2-) | cytosol | 1.1.1.205 | PLFGEGPH_02429 | -
GMPS2: GMP synthase | ATP(4-) + L-glutamine + H2O + 5'-xanthylate(2-) → adenosine 5'-monophosphate(2-) + L-glutamate(1-) + guanosine 5'-monophosphate(2-) + 2 hydron + diphosphate(3-) | cytosol | 6.3.5.2 | PLFGEGPH_02428 | -
ADSL1r: adenylsuccinate lyase | N(6)-(1,2-dicarboxylatoethyl)-AMP(4-) ⇌ adenosine 5'-monophosphate(2-) + fumarate(2-) | cytosol | 4.3.2.2 | PLFGEGPH_01028 | -
ADSL2r: adenylosuccinate lyase | SAICAR(4-) ⇌ 5-amino-1-(5-phospho-D-ribosyl)imidazole-4-carboxamide(2-) + fumarate(2-) | cytosol | 4.3.2.2 | PLFGEGPH_01028 | -
DHORDfum: Fumarate dependent DHORD | (S)-dihydroorotate + fumarate(2-) → orotate + succinate(2-) | cytosol | 1.3.98.1 | - | -
ORPT: orotate phosphoribosyltransferase | orotidine 5'-phosphate(3-) + diphosphate(3-) ⇌ orotate + 5-O-phosphonato-alpha-D-ribofuranosyl diphosphate(5-) | cytosol | 2.4.2.10 | PLFGEGPH_03558 | -
GLUPRT: glutamine phosphoribosyldiphosphate amidotransferase | L-glutamine + H2O + 5-O-phosphonato-alpha-D-ribofuranosyl diphosphate(5-) → L-glutamate(1-) + diphosphate(3-) + 5-phospho-beta-D-ribosylaminium(1-) | cytosol | 2.4.2.14 | PLFGEGPH_02228 | -
GMPS: GMP synthase | ATP(4-) + ammonium + 5'-xanthylate(2-) → adenosine 5'-monophosphate(2-) + guanosine 5'-monophosphate(2-) + 2 hydron + diphosphate(3-) | cytosol | 6.3.5.2 | PLFGEGPH_02428 | -
ADSS: adenylosuccinate synthase | L-aspartate(1-) + GTP(4-) + IMP(2-) → N(6)-(1,2-dicarboxylatoethyl)-AMP(4-) + GDP(3-) + 2 hydron + phosphate | cytosol | 6.3.4.4 | PLFGEGPH_04104 | -
DHORD5: dihydroorotic acid (menaquinone-8) | (S)-dihydroorotate + menaquinone-8 → menaquinol-8 + orotate | cytosol | - | PLFGEGPH_00843 | -
AIRC3: phosphoribosylaminoimidazole carboxylase (mutase rxn) | 5-amino-1-(5-phosphonato-D-ribosyl)imidazole-4-carboxylate ⇌ 5-carboxylatoamino-1-(5-O-phosphonato-D-ribosyl)imidazole(3-) | cytosol | 5.4.99.18 | PLFGEGPH_00417 | -
DHORD2: dihydoorotic acid dehydrogenase (quinone8) | (S)-dihydroorotate + ubiquinone-8 → orotate + ubiquinol-8 | cytosol | - | PLFGEGPH_00843 | -
CTPS2: CTP synthase (glutamine) | ATP(4-) + L-glutamine + H2O + UTP(4-) → ADP(3-) + CTP(4-) + L-glutamate(1-) + 2 hydron + phosphate | cytosol | 6.3.4.2 | PLFGEGPH_02696 | -
PRASCSi: phosphoribosylaminoimidazolesuccinocarboxamide synthase | 5-amino-1-(5-phosphonato-D-ribosyl)imidazole-4-carboxylate + L-aspartate(1-) + ATP(4-) → SAICAR(4-) + ADP(3-) + hydron + phosphate | cytosol | 6.3.2.6 | PLFGEGPH_02395 | -
YUMPS: yUMP synthetase | D-ribofuranose 5-phosphate(2-) + uracil ⇌ H2O + pseudouridine 5'-phosphate(2-) | cytosol | - | PLFGEGPH_02077 | -
PSURIK: pseudouridine kinase | ATP(4-) + pseudouridine → ADP(3-) + hydron + pseudouridine 5'-phosphate(2-) | cytosol | - | PLFGEGPH_02078 | -
PNSPA: Purine Nucleoside Phorphoramidase | N(epsilon)-(5'-guanylyl)-N(alpha)-acetyl-L-lysine methyl ester(1-) + H2O → guanosine 5'-monophosphate(2-) + N(alpha)-acetyl-L-lysine methyl ester(1+) | cytosol | - | PLFGEGPH_01000 | -